Path2Models BMID000000142800: Naphthalene degradation
Organism: Dehalobacter sp. CF
2 reactions and 1 gene.
The model assigns no subsystems; reactions are grouped by the KEGG pathway of their KEGG reaction, so a group may be only a fragment of its pathway. Arrows are two-way because the pipeline did not curate directions.

reaction | equation | compartment | EC | gene rule | PMID
1-hydroxymethylnaphthalene:NAD+ oxidoreductase | H(+) + NADH(2-) + 1-naphthaldehyde <=> (1-naphthyl)methanol + NAD(+) | intracellular | 1.1.1.1 | DCF50_p2281 | -
(2-naphthyl)methanol:NAD+ oxidoreductase | H(+) + NADH(2-) + 2-naphthaldehyde <=> (2-naphthyl)methanol + NAD(+) | intracellular | 1.1.1.1, 1.1.1.90 | DCF50_p2281 | -